Pathway: Mannose type O-glycan biosynthesis - Corynebacterium pseudotuberculosis 1002
KEGG pathway cpk00515
Organism: Corynebacterium pseudotuberculosis 1002 (Prokaryotes > Bacteria > Actinomycetota > Corynebacterium)
Genes are placed on KEGG's reference pathway by orthology. The organism may not use every step.
Class: Metabolism > Glycan biosynthesis and metabolism

Biosynthesis of mammalian O-mannosyl glycans is initiated by the transfer of mannose from mannose-P-Dol to serine or threonine residue, followed by extensions with N-acetylglucosamine (GlcNAc) and galactose (Gal) to generate core M1, M2 and M3 glycans. Core M1 and M2 glycans can then be further attached by fucose residues, sialic acid terminals and sulfatded glucuroinc acid terminals. Core M3 glycan is involved in the synthesis of alpha-dystroglycan, a heavily glycosylated protein found in muscle and brain tissues. Core M3 glycan contains a tandem repeat of ribitol 5-phosphate (Rbo5P) and -alpha3-GlcA-beta3-Xyl- repeating structures. Defects of genes encoding core glycans and modified core M3 glycans are associated with various congenital diseases, such as muscular dystrophies caused by reduced O-mannosylation of alpha-dystroglycan in skeletal muscles.

## Reactions
- Dolichyl phosphate D-mannose + [Protein]-L-serine => (Man)1 (Ser/Thr)1. Dolichyl phosphate D-mannose + [Protein]-L-serine <=> Dolichyl phosphate + G13027 (R07620, EC 2.4.1.109). Catalysed by dolichyl-phosphate-mannose-protein mannosyltransferase: CP1002_09745.
